AGORA2 Escherichia coli KTE49: Aminobenzoate degradation
Organism: Escherichia coli KTE49
4 reactions and 6 genes.

1. 4 hydroxybenzoate carboxy lyase phenol forming (4HBZCL)
   4-hydroxybenzoate + H+ <-> CO2 + Phenol  (cytosol)
   Genes: A1S7_RS22570

2. 4-Nitrophenyl phosphate phosphohydrolase (4NTPPH2), EC 3.1.3.1, 3.1.3.2, 3.1.3.41
   4-nitrophenyl phosphate(2-) + H2O -> H+ + phosphate + 4-Hydroxynitrobenzene, p-Nitrophenol  (cytosol)
   Genes: (A1S7_RS19320 or WP_001295821.1) or WP_000114256.1

3. ATP:anthranilate N-adenylyltransferase (AAT)
   anthranilate + ATP <-> N-Adenylylanthranilate + Diphosphate  (cytosol)
   Genes: A1S7_RS20330

4. Acylamide aminohydrolase (BZAMAH), EC 3.5.1.4
   Benzamide + H2O -> benzoate + Ammonium  (cytosol)
   Genes: A1S7_RS20095